One subsystem of 0_base (AuReMe/MeneVal), a genome-scale metabolic model of an organism or community that the file does not name: 6 reactions and 5 genes.
The model file names no subsystems; reactions are grouped by the subsystem or pathway that their identifiers have in BiGG, VMH, KEGG or MetaCyc, so a group may be only a fragment of its pathway.

- an ADP-sugar + H2O -> an α-D-aldose 1-phosphate + AMP + 2 H+ in the cytosol. ADP compounds hydrolase nudE, encoded by c4167.
- D-cellobiose + phosphate <-> α-D-glucopyranose 1-phosphate + D-glucopyranose in the cytosol. Cellobiose:orthophosphate alpha-D-glucosyltransferase, encoded by c2132.
- H2O + ADP-α-D-glucose <-> 2 H+ + AMP + α-D-glucopyranose 1-phosphate in the cytosol. ADPglucose sugarphosphohydrolase, encoded by c4167.
- maltopentaose + D-glucopyranose <-> maltose + maltotetraose in the cytosol. 4-alpha-glucanotransferase, encoded by c4193.
- maltohexaose + D-glucopyranose <-> maltose + maltopentaose in the cytosol. 4-alpha-glucanotransferase, encoded by c4193.
- H2O + a (1→4)-α-D-glucan -> a (1→4)-α-D-glucan in the cytosol. Cytoplasmic alpha-amylase, encoded by (c4392) or (c2342).

Subsystem: Starch and sucrose metabolism